Glycine, serine and threonine metabolism in Neisseria animaloris
Subsystem of 326522.8 (emmamglass/ProbioticsAndWomensHealth), a genome-scale metabolic model of Neisseria animaloris. It holds 24 reactions and 30 genes.
The model file names no subsystems; reactions are grouped by the subsystem or pathway that their identifiers have in BiGG, VMH, KEGG or MetaCyc, so a group may be only a fragment of its pathway.
Identifiers like apo:Arcpr_1465 are KEGG genes, often of other species, which seem to stand in for this genome's matching genes.

reaction | equation | compartment | EC | gene rule | PMID
L-O-Phosphoserine phosphohydrolase | phosphoserine + H2O → L-Serine + Phosphate | cytosol | 3.1.3.3 | apo:Arcpr_1465 or nzo:SAMEA4504057_1813 | -
Tryptophan Synthase | L-Serine + Indoleglycerol phosphate ⇌ H2O + L-Tryptophan + Glyceraldehyde3-phosphate | cytosol | 4.2.1.20 | nsi:A6J88_07065 or nzo:SAMEA4504057_2014 | -
Cdp-Diacylglycerol:L-Serine 3-Phosphatidyltransferase | L-Serine + CDP-diacylglycerol ⇌ CMP + H+ + ps_BS | cytosol | 2.7.8.8 | nzo:SAMEA4504057_1827 | -
Serine--Glyoxylate Aminotransferase | Glyoxalate + L-Serine ⇌ Glycine + Hydroxypyruvate | cytosol | 2.6.1.45 | ajs:Ajs_0422 | -
Arginine-Glycine Transamidinase | Glycine + L-Arginine ⇌ Glycocyamine + Ornithine | cytosol | 2.1.4.1 | actc:CHIBA101_0264 | -
Glycine Transaminase | L-Glutamate + Glyoxalate ⇌ 2-Oxoglutarate + Glycine | cytosol | 2.6.1.4, 2.6.1.44 | ajs:Ajs_0422 | -
3Php Transaminase | 2-Oxoglutarate + phosphoserine ⇌ L-Glutamate + 3-Phosphonooxypyruvate | cytosol | 2.6.1.52 | nzo:SAMEA4504057_1115 | -
Phosphoglycerate Dehydrogenase | NAD + 3-Phosphoglycerate ⇌ 3-Phosphonooxypyruvate + NADH + H+ | cytosol | 1.1.1.95 | daq:DAQ1742_03345 | -
Glycine-Cleavage Complex (Lipoylprotein), Mitochondrial | Glycine + H+ + Lipoylprotein ⇌ CO2 + S-Aminomethyldihydrolipoylprotein | cytosol | 1.4.4.2 | nci:NCTC10296_01094 | -
S-Aminomethyldihydrolipoylprotein:(6S)-Tetrahydrofolate Aminomethyltransferase (Ammonia-Forming) | S-Aminomethyldihydrolipoylprotein + Tetrahydrofolate ⇌ NH3 + 5-10-Methylenetetrahydrofolate + Dihydrolipolprotein | cytosol | 2.1.2.10 | age:AA314_08926 or nzo:SAMEA4504057_0861 | -
5,10-Methylenetetrahydrofolate:glycine hydroxymethyltransferase | L-Serine + Tetrahydrofolate ⇌ H2O + Glycine + 5-10-Methylenetetrahydrofolate | cytosol | 2.1.2.1 | nzo:SAMEA4504057_1763 | -
dihydrolipoylprotein:NAD+ oxidoreductase | Dihydrolipolprotein + NAD ⇌ Lipoylprotein + NADH + H+ | cytosol | 1.8.1.4 | mpu:MYPU_0210 or nzo:SAMEA4504057_1371 or nzo:SAMEA4504057_1173 or nzo:SAMEA4504057_0882 | -
D-Glycerate Dehydrogenase | NAD + Glycerate ⇌ Hydroxypyruvate + NADH + H+ | cytosol | 1.1.1.26, 1.1.1.29, 1.1.1.81 | nmj:NM96_11420 | -
Serine--Pyruvate Aminotransferase | Pyruvate + L-Serine ⇌ L-Alanine + Hydroxypyruvate | cytosol | 2.6.1.51 | ajs:Ajs_0422 | -
L-Serine Ammonia-Lyase | L-Serine → NH3 + Pyruvate | cytosol | 4.2.1.13, 4.3.1.17, 4.3.1.19 | eex:EZJ17_08225 or nzo:SAMEA4504057_1495 | -
Homoserine Dehydrogenase | NAD + L-Homoserine ⇌ L-Aspartate4-semialdehyde + NADH + H+ | cytosol | 1.1.1.3 | nwe:SAMEA3174300_0409 | -
Homoserine Dehydrogenase | NADP + L-Homoserine ⇌ NADPH + H+ + L-Aspartate4-semialdehyde | cytosol | 1.1.1.3 | nwe:SAMEA3174300_0409 | -
Aspartate-Semialdehyde Dehydrogenase | 4-Phospho-L-aspartate + NADPH + H+ ⇌ NADP + Phosphate + L-Aspartate4-semialdehyde | cytosol | 1.2.1.11 | kci:CKCE_0405 or nzo:SAMEA4504057_0360 | -
ATP:L-homoserine O-phosphotransferase | ATP + L-Homoserine → O-Phospho-L-homoserine + ADP + H+ | cytosol | 2.7.1.39 | this:HZT40_22850 or naq:D0T90_06285 | -
O-Phospho-L-homoserine phospho-lyase (adding water) | H2O + O-Phospho-L-homoserine → L-Threonine + Phosphate | cytosol | 4.2.3.1, 4.2.99.2 | nzo:SAMEA4504057_1159 | -
L-serine dehydratase | L-Threonine → NH3 + 2-Oxobutyrate | cytosol | 4.3.1.19 | nzo:SAMEA4504057_1495 | -
Aspartate Kinase | ATP + L-Aspartate ⇌ ADP + 4-Phospho-L-aspartate | cytosol | 2.7.2.4 | nzo:SAMEA4504057_1497 | -
R09800 | Ectoine + H2O ⇌ (2S)-2-acetamido-4-aminobutanoate | cytosol | 3.5.4.44 | mesw:A9K65_031015 or bco:Bcell_3360 | -
N2-acetyl-L-2,4-diaminobutanoate amidohydrolase | H2O + (2S)-2-acetamido-4-aminobutanoate ⇌ L-2,4-Diaminobutyrate + Acetate | cytosol | 3.5.1.-, 3.5.1.125 | daa:AKL17_0185 | -